Dickeya_0 (cgj-tang/MAMBO_MCMC_run): Phenylpropanoid biosynthesis
Organism: Dickeya parazeae Ech586
4 reactions and 1 gene.
The model file names no subsystems; reactions are grouped by the subsystem or pathway that their identifiers have in BiGG, VMH, KEGG or MetaCyc, so a group may be only a fragment of its pathway.

1. sinapoyl aldehyde:NAD oxidoreductase (rxn05142_c0), EC 1.2.1.68
   H2O + NAD + Sinapaldehyde <-> NADH + 2 H+ + Sinapate  (cytosol_0)
   Genes: fig|590409.4.peg.2031

2. sinapoyl aldehyde:NADP oxidoreductase (rxn05143_c0), EC 1.2.1.68
   H2O + NADP + Sinapaldehyde <-> NADPH + 2 H+ + Sinapate  (cytosol_0)
   Genes: fig|590409.4.peg.2031

3. Coniferyl aldehyde:NAD oxidoreductase (rxn03970_c0), EC 1.2.1.68
   H2O + NAD + Ferulaldehyde <-> NADH + 2 H+ + Ferulate  (cytosol_0)
   Genes: fig|590409.4.peg.2031

4. Coniferyl aldehyde:NADP oxidoreductase (rxn03971_c0), EC 1.2.1.68
   H2O + NADP + Ferulaldehyde <-> NADPH + 2 H+ + Ferulate  (cytosol_0)
   Genes: fig|590409.4.peg.2031